Fructose and mannose metabolism in Enterococcus faecium UAA722
Subsystem of AGORA2 Enterococcus faecium UAA722, a genome-scale metabolic model of Enterococcus faecium UAA722, version 2.01. It holds 12 reactions and 11 genes.

1. D-Fructose 1-Phosphate D-Glyceraldehyde-3-Phosphate-Lyase, EC 4.1.2.13
   D-Fructose 1-phosphate <-> Dihydroxyacetone phosphate + D-Glyceraldehyde  (cytosol)
   Genes: SKE_RS04785 or SKE_RS11385

2. Rhamnulose-1-phosphate aldolase, EC 4.1.2.19
   L-Rhamnulose 1-phosphate <-> Dihydroxyacetone phosphate + (S)-lactaldehyde  (cytosol)
   Genes: SKE_RS04355

3. Hexokinase (D-Mannose:ATP), EC 2.7.1.1, 2.7.1.7
   ATP + D-Mannose -> ADP + H+ + D-Mannose 6-phosphate  (cytosol)

4. Mannose-6-Phosphate Isomerase, EC 5.3.1.8
   D-Mannose 6-phosphate <-> D-Fructose 6-phosphate  (cytosol)
   Genes: SKE_RS14350

5. D-Fructose-6-phosphate D-erythrose-4-phosphate-lyase, EC 4.1.2.22
   D-Fructose 6-phosphate + phosphate -> Acetyl phosphate + D-Erythrose 4-phosphate + H2O  (cytosol)
   Genes: SKE_RS08125

6. mannitol-1-phosphate 5-dehydrogenase, EC 1.1.1.17
   D-Mannitol 1-phosphate + NAD+ <-> D-Fructose 6-phosphate + H+ + NADH  (cytosol)
   Genes: SKE_RS14405

7. sorbitol-6-phosphate dehydrogenase, EC 1.1.1.140
   NAD+ + D-Sorbitol 6-phosphate <-> D-Fructose 6-phosphate + H+ + NADH  (cytosol)
   Genes: SKE_RS08765

8. Phosphomannomutase, EC 5.4.2.8
   D-Mannose 1-phosphate <-> D-Mannose 6-phosphate  (cytosol)
   Genes: SKE_RS05505

9. Hexokinase (D-Fructose:ATP), EC 2.7.1.1, 2.7.1.4
   ATP + D-Fructose -> ADP + D-Fructose 6-phosphate + H+  (cytosol)

10. Alpha-galactosidase (EC 3.2.1.22)
   H2O + mannotriose (beta-1,4) <-> D-Galactose + Melibiose  (cytosol)
   Genes: SKE_RS08430

11. L-rhamnose isomerase, EC 5.3.1.14
   L-Rhamnose <-> L-Rhamnulose  (cytosol)
   Genes: SKE_RS04350

12. rhamnulokinase, EC 2.7.1.5
   ATP + L-Rhamnulose -> ADP + H+ + L-Rhamnulose 1-phosphate  (cytosol)
   Genes: SKE_RS04345